One subsystem of BiGGr 562_58371, a genome-scale metabolic model of Escherichia coli (genome 562.58371): 5 reactions and 4 genes.
The model file names no subsystems; reactions are grouped by the subsystem or pathway that their identifiers have in BiGG, VMH, KEGG or MetaCyc, so a group may be only a fragment of its pathway.

- ATP(4-) + D-glycerate => 3-phosphonato-D-glycerate(3-) + ADP(3-) + hydron in the cytosol. glycerate kinase (EC 2.7.1.31), encoded by EBJKCNLA_02504. Rhea 23516.
- 2 glyoxylate + hydron => 2-hydroxy-3-oxopropanoate + carbon dioxide in the cytosol. glyoxalate carboligase (EC 4.1.1.47), encoded by EBJKCNLA_02510. Rhea 10136.
- glyoxylate + hydron + NADH(2-) => glycolate + NAD(1-) in the cytosol. Glycolate dehydrogenase (NAD) (EC 1.1.1.26, 1.1.1.29, 1.1.1.79), encoded by EBJKCNLA_04077 or EBJKCNLA_01930. Rhea 18229.
- glyoxylate + hydron + NADPH(4-) => glycolate + NADP(3-) in the cytosol. Glycolate dehydrogenase (NADP) (EC 1.1.1.79), encoded by EBJKCNLA_01930 or EBJKCNLA_04077. Rhea 10992.
- dehydroglycinate + water + hydron => glyoxylate + ammonium in the cytosol. Dehydroglycine Hydratase, spontaneous (no gene). Rhea 33347.

Genes: EBJKCNLA_02510, EBJKCNLA_04077, EBJKCNLA_01930, EBJKCNLA_02504

Subsystem: Glyoxylate Metabolism